Path2Models BMID000000141398: Tyrosine metabolism
Organism: Prevotella denticola (strain F0289)
3 reactions and 3 genes.
The model assigns no subsystems; reactions are grouped by the KEGG pathway of their KEGG reaction, so a group may be only a fragment of its pathway. Arrows are two-way because the pipeline did not curate directions.

1. L-tyrosine:2-oxoglutarate aminotransferase, EC 2.6.1.1, 2.6.1.5, 2.6.1.57, 2.6.1.9
   2-oxoglutarate + L-tyrosine zwitterion <=> 3-(4-hydroxyphenyl)pyruvate + L-glutamate  (intracellular)
   Genes: HMPREF9137_1979 or HMPREF9137_2312 or HMPREF9137_2315

2. L-Tyrosine:oxygen oxidoreductase (deaminating), EC 1.4.3.2
   H(+) + H2O + dioxygen + L-tyrosine zwitterion <=> H(+) + NH4(+) + 3-(4-hydroxyphenyl)pyruvate + hydrogen peroxide  (intracellular)
   Genes: HMPREF9137_1979 or HMPREF9137_2312 or HMPREF9137_2315

3. L-tyrosine:pyruvate aminotransferase, EC 2.6.1.58
   pyruvate + L-tyrosine zwitterion <=> 3-(4-hydroxyphenyl)pyruvate + L-alanine zwitterion  (intracellular)
   Genes: HMPREF9137_1979 or HMPREF9137_2312 or HMPREF9137_2315

Genes: HMPREF9137_1979, HMPREF9137_2312, HMPREF9137_2315